# Bacterial invasion of epithelial cells - Listeria monocytogenes 08-5923 (serotype 1/2a)
KEGG pathway lmy05100
Organism: Listeria monocytogenes 08-5923 (serotype 1/2a) (Prokaryotes > Bacteria > Bacilli > Listeria)
The steps and any description are KEGG's general ones. This genome's genes are matched to them by orthology.
Class: Human Diseases > Infectious disease: bacterial

[Genes]
  inlA (LM5923_0466): Internalin A [K13730]
  inlD (LM5923_0307): internalin H [K13730]
  inlB (LM5923_0467): Internalin B [K13731]
  ami (LM5923_2702): autolysin, amidase [K13731]
